A KEGG organism pathway
Organism: Bacillus anthracis Vollum (Prokaryotes > Bacteria > Bacilli > Bacillus)
Projected from a reference pathway through KEGG orthologs, so not all of it need apply to this organism.

Reactions
- L-Selenocysteine => L-Alanine + Hydrogen selenide. L-Selenocysteine + Reduced acceptor <=> Hydrogen selenide + L-Alanine + Acceptor (R03599, EC 4.4.1.16). Catalysed by cysteine desulfurase / selenocysteine lyase: sufS (DJ46_3892).
- L-Seryl-tRNA(Sec) + Selenophosphoric acid => L-Selenocysteinyl-tRNA(Sec). L-Seryl-tRNA(Sec) + Selenophosphoric acid <=> L-Selenocysteinyl-tRNA(Sec) + Orthophosphate (R08219, EC 2.9.1.1). Catalysed by L-seryl-tRNA(Ser) seleniumtransferase: DJ46_3757.
- Selenate => Adenylyl selenate. ATP + Selenate <=> Diphosphate + Adenylyl selenate (R04929, EC 2.7.7.4). Catalysed by sulfate adenylyltransferase: sat (DJ46_267).
- L-Selenocysteine => L-Selenocystathionine. O-Phosphorylhomoserine + L-Selenocysteine <=> L-Selenocystathionine + Orthophosphate (R04944, EC 2.5.1.48). Catalysed by cystathionine gamma-synthase: metB (DJ46_3162).
- L-Selenocystathionine => Selenohomocysteine. L-Selenocystathionine + H2O <=> Selenohomocysteine + Ammonia + Pyruvate (R04941, EC 4.4.1.13). Catalysed by cysteine-S-conjugate beta-lyase: metC (DJ46_3163); cysteine-S-conjugate beta-lyase: patB (DJ46_3820).
- Selenohomocysteine => L-Selenomethionine. Selenohomocysteine + 5-Methyltetrahydropteroyltri-L-glutamate <=> L-Selenomethionine + Tetrahydropteroyltri-L-glutamate (R09365, EC 2.1.1.13, 2.1.1.14). Catalysed by 5-methyltetrahydrofolate--homocysteine methyltransferase: metH (DJ46_3160); 5-methyltetrahydropteroyltriglutamate--homocysteine methyltransferase: metE (DJ46_2912); methionine synthase / methylenetetrahydrofolate reductase (NADH): DJ46_3161.
- L-Selenomethionine => Methaneselenol. L-Selenomethionine + H2O <=> Methaneselenol + Ammonia + 2-Oxobutanoate (R04770, EC 4.4.1.11). Catalysed by methionine-gamma-lyase: megL (DJ46_3570).
- L-Selenomethionine => Selenomethionyl-tRNA(Met). ATP + L-Selenomethionine + tRNA(Met) <=> AMP + Diphosphate + Selenomethionyl-tRNA(Met) (R04773, EC 6.1.1.10). Catalysed by methionyl-tRNA synthetase: metG (DJ46_3949), metG (DJ46_4430).
- L-Selenocysteine => L-Selenocystathionine. O-Succinyl-L-homoserine + L-Selenocysteine <=> L-Selenocystathionine + Succinate (R04946, EC 2.5.1.48). Catalysed by cystathionine gamma-synthase: metB.
- Selenite => Hydrogen selenide. Hydrogen selenide + 3 NADP+ + 3 H2O <=> Selenite + 3 NADPH + 5 H+ (R03596, EC 1.8.1.9). Catalysed by thioredoxin reductase (NADPH): trxB (DJ46_4052).
- Methylselenic acid => Methaneselenol. 2 NADPH + 2 H+ + Methylselenic acid <=> 2 NADP+ + 2 H2O + Methaneselenol (R09372, EC 1.8.1.9). Catalysed by thioredoxin reductase (NADPH): trxB.

The pathway described above: Selenocompound metabolism - Bacillus anthracis Vollum
KEGG pathway banv00450
Class: Metabolism > Metabolism of other amino acids
